Reactions with no subsystem in Lactobacillus acidophilus (strain 30SC) (part 2 of 4)
Subsystem of Path2Models BMID000000140776, a genome-scale metabolic model of Lactobacillus acidophilus (strain 30SC). It holds 494 reactions and 339 genes.

- a 1,2-diacylglycerol-3-phosphate + holo-[acyl-carrier protein] <=> 1-acyl-sn-glycerol 3-phosphate + a 2,3,4-saturated fatty acyl-[acp] in the intracellular. MNXR63931_i (EC 2.3.1.51), no gene assigned.
- a 1,2-diacylglycerol-3-phosphate + holo-[acyl-carrier protein] <=> 1-acyl-sn-glycerol 3-phosphate + acyl-[acyl-carrier protein] in the intracellular. acyl-ACP:1-acyl-sn-glycerol-3-phosphate 2-O-acyltransferase (EC 2.3.1.51), encoded by MetaCyc_GHOY_1405_MONOMER.
- H(+) + a trans-2-enoyl-[acyl-carrier protein] + NADPH <=> NADP(+) + acyl-[acyl-carrier protein] in the intracellular. Acyl-[acyl-carrier protein]:NADP+ oxidoreductase (EC 1.3.1.10, 1.3.1.39), encoded by MetaCyc_GHOY_1712_MONOMER.
- 2 H(+) + riboflavin + NADPH <=> H(+) + reduced riboflavin + NADP(+) in the intracellular. reduced-riboflavin:NADP+ oxidoreductase (EC 1.5.1.30, 1.5.1.41), encoded by MetaCyc_GHOY_438_MONOMER or MetaCyc_GHOY_529_MONOMER.
- H(+) + a cis,cis-delta11,23-3-oxo-C42:2-[acp] + NADPH <=> a cis,cis-delta11,23-3-hydroxyC42:2-[acp] + NADP(+) in the intracellular. MNXR64075_i (EC 1.1.1.100), encoded by MetaCyc_GHOY_702_MONOMER or MetaCyc_GHOY_1719_MONOMER.
- H(+) + NADPH + a 3-oxo-dodecanoyl-[acp] <=> a (R)-3-hydroxydodecanoyl-[acp] + NADP(+) in the intracellular. MNXR23874_i (EC 1.1.1.100), encoded by MetaCyc_GHOY_702_MONOMER or MetaCyc_GHOY_1719_MONOMER.
- H2O + a trans dodec-2-enoyl-[acp] <=> a (R)-3-hydroxydodecanoyl-[acp] in the intracellular. MNXR23875_i (EC 4.2.1.59), encoded by MetaCyc_GHOY_1723_MONOMER.
- H(+) + a cis,cis-delta5,17-3-oxo-C36:2-[acp] + NADPH <=> a cis,cis-delta5,17-3-hydroxyC36:2[acp] + NADP(+) in the intracellular. MNXR64058_i (EC 1.1.1.100), encoded by MetaCyc_GHOY_702_MONOMER or MetaCyc_GHOY_1719_MONOMER.
- H(+) + a cis,cis-delta17,35-3-oxo-C54:2-[acp] + NADPH <=> a cis,cis-delta17,35-3-hydroxyC54:2-[acp] + NADP(+) in the intracellular. MNXR64025_i (EC 1.1.1.100), encoded by MetaCyc_GHOY_702_MONOMER or MetaCyc_GHOY_1719_MONOMER.
- H(+) + NADPH + a 3-oxo-decanoyl-[acp] <=> NADP(+) + an (R)-3-hydroxydecanoyl-[acp] in the intracellular. MNXR23871_i (EC 1.1.1.100), encoded by MetaCyc_GHOY_702_MONOMER or MetaCyc_GHOY_1719_MONOMER.
- H2O + a trans-Δ2-decenoyl-[acp] <=> an (R)-3-hydroxydecanoyl-[acp] in the intracellular. MNXR20342_i (EC 4.2.1.59), encoded by MetaCyc_GHOY_1723_MONOMER.
- H(+) + a cis,cis-delta9,21-3-oxo-C40:2-[acp] + NADPH <=> a cis,cis-delta9,21-3-hydroxyC40:2-[acp] + NADP(+) in the intracellular. MNXR64037_i (EC 1.1.1.100), encoded by MetaCyc_GHOY_702_MONOMER or MetaCyc_GHOY_1719_MONOMER.
- H(+) + NADPH + a 3-oxo-octanoyl-[acp] <=> a (R)-3-hydroxyoctanoyl-[acp] + NADP(+) in the intracellular. MNXR23868_i (EC 1.1.1.100), encoded by MetaCyc_GHOY_702_MONOMER or MetaCyc_GHOY_1719_MONOMER.
- H2O + a trans oct-2-enoyl-[acp] <=> a (R)-3-hydroxyoctanoyl-[acp] in the intracellular. MNXR20007_i (EC 4.2.1.59), encoded by MetaCyc_GHOY_1723_MONOMER.
- NADPH + a 3-oxo-behenoyl-[acp] <=> NADP(+) + a (R)-3-hydroxybehenoyl-[acp] in the intracellular. MNXR24442_i (EC 1.1.1.100), encoded by MetaCyc_GHOY_702_MONOMER or MetaCyc_GHOY_1719_MONOMER.
- H2O + a trans-docos-2-enoyl-[acp] <=> a (R)-3-hydroxybehenoyl-[acp] in the intracellular. MNXR24505_i (EC 4.2.1.-), no gene assigned.
- H(+) + a cis,cis-delta13,31-3-oxo-C50:2-[acp] + NADPH <=> a cis,cis-delta13,31-3-hydroxy C50:2-[acp] + NADP(+) in the intracellular. MNXR64011_i (EC 1.1.1.100), encoded by MetaCyc_GHOY_702_MONOMER or MetaCyc_GHOY_1719_MONOMER.
- H(+) + a 3-oxo-cis-Δ5-dodecenoyl-[acp] + NADPH <=> a 3R-hydroxy cis Δ5-dodecenoyl-[acp] + NADP(+) in the intracellular. MNXR24130_i (EC 1.1.1.100), encoded by MetaCyc_GHOY_702_MONOMER or MetaCyc_GHOY_1719_MONOMER.
- a trans-Δ3-cis-Δ5-dodecenoyl-[acp] + H2O <=> a 3R-hydroxy cis Δ5-dodecenoyl-[acp] in the intracellular. MNXR24131_i (EC 4.2.1.59), encoded by MetaCyc_GHOY_1723_MONOMER.
- H(+) + NADPH + a 3-oxo-myristoyl-[acp] <=> NADP(+) + an (3R)-3-hydroxymyristoyl-[acp] in the intracellular. MNXR23878_i (EC 1.1.1.100), encoded by MetaCyc_GHOY_702_MONOMER or MetaCyc_GHOY_1719_MONOMER.
- H2O + a trans tetradec-2-enoyl-[acp] <=> an (3R)-3-hydroxymyristoyl-[acp] in the intracellular. MNXR23879_i (EC 4.2.1.59), encoded by MetaCyc_GHOY_1716_MONOMER or MetaCyc_GHOY_1723_MONOMER.
- H(+) + a cis-delta7-3-oxo-C26:1-[acp] + NADPH <=> a cis-delta7-3-hydroxyC26:1-[acp] + NADP(+) in the intracellular. MNXR64052_i (EC 1.1.1.100), encoded by MetaCyc_GHOY_702_MONOMER or MetaCyc_GHOY_1719_MONOMER.
- H(+) + 3alpha,12alpha-dihydroxy-7-oxo-5beta-cholanate + NADPH <=> 7-epicholate + NADP(+) in the intracellular. MNXR9994_i (EC 1.1.1.201), no gene assigned.
- H(+) + 3alpha,7alpha-dihydroxy-12-oxo-5beta-cholanate + NADPH <=> 3alpha,7alpha,12beta-trihydroxy-5beta-cholanate + NADP(+) in the intracellular. 12beta-hydroxysteroid:NADP+ 12-oxidoreductase (EC 1.1.1.238), no gene assigned.
- H(+) + a cis,cis-delta9,27-3-oxo-C46:2-[acp] + NADPH <=> a cis,cis-delta9,27-3-hydroxyC46:2-[acp] + NADP(+) in the intracellular. MNXR64073_i (EC 1.1.1.100), encoded by MetaCyc_GHOY_702_MONOMER or MetaCyc_GHOY_1719_MONOMER.
- H(+) + a cis,cis-delta15,27-3-oxo-C46:2-[acp] + NADPH <=> a cis,cis-delta15,27-3-hydroxyC46:2-[acp] + NADP(+) in the intracellular. MNXR64065_i (EC 1.1.1.100), encoded by MetaCyc_GHOY_702_MONOMER or MetaCyc_GHOY_1719_MONOMER.
- (S)-2,3,4,5-tetrahydrodipicolinate(2-) + NADP(+) + H2O <=> (4S)-4-hydroxy-2,3,4,5-tetrahydro-(2S)-dipicolinate + NADPH + H(+) in the intracellular. RXN-14014, encoded by MetaCyc_GHOY_893_MONOMER.
- H(+) + a cis,cis-delta19,37-3-oxo-C56:2-[acp] + NADPH <=> a cis,cis-delta19,37-3-hydroxy-C56:2-[acp] + NADP(+) in the intracellular. MNXR64059_i (EC 1.1.1.100), encoded by MetaCyc_GHOY_702_MONOMER or MetaCyc_GHOY_1719_MONOMER.
- H(+) + a cis-delta15-3-oxo-C34:1-[acp] + NADPH <=> a cis-delta15-3-hydroxyC34:1-[acp] + NADP(+) in the intracellular. MNXR64051_i (EC 1.1.1.100), encoded by MetaCyc_GHOY_702_MONOMER or MetaCyc_GHOY_1719_MONOMER.
- H(+) + a cis-delta13-3-oxo-C32:1-[acp] + NADPH <=> a cis-delta13-3-hydroxyC32:1-[acp] + NADP(+) in the intracellular. MNXR64039_i (EC 1.1.1.100), encoded by MetaCyc_GHOY_702_MONOMER or MetaCyc_GHOY_1719_MONOMER.
- H(+) + a 3-oxo-petroslinoyl-[acp] + NADPH <=> a (R)-3-hydroxypetroselinoyl-[acp] + NADP(+) in the intracellular. MNXR23888_i (EC 1.1.1.100), encoded by MetaCyc_GHOY_702_MONOMER or MetaCyc_GHOY_1719_MONOMER.
- a petrosel-2-enoyl-[acp] + H2O <=> a (R)-3-hydroxypetroselinoyl-[acp] in the intracellular. MNXR23889_i (EC 4.2.1.-), no gene assigned.
- H(+) + a 3-oxo-glutaryl-[acp] methyl ester + NADPH <=> a 3R-hydroxyglutaryl-[acp] methyl ester + NADP(+) in the intracellular. MNXR21506_i (EC 1.1.1.100), encoded by MetaCyc_GHOY_702_MONOMER or MetaCyc_GHOY_1719_MONOMER.
- a 3R-hydroxyglutaryl-[acp] methyl ester <=> an enoylglutaryl-[acp] methyl ester + H2O in the intracellular. MNXR21507_i (EC 4.2.1.59), encoded by MetaCyc_GHOY_1723_MONOMER.
- H(+) + an enoylglutaryl-[acp] methyl ester + NADPH <=> a glutaryl-[acp] methyl ester + NADP(+) in the intracellular. MNXR21508_i (EC 1.3.1.10), encoded by MetaCyc_GHOY_1712_MONOMER.
- H(+) + a cis,cis-delta17,29-3-oxo-C48:2-[acp] + NADPH <=> a cis,cis-delta17,29-3-hydroxyC48:2-[acp] + NADP(+) in the intracellular. MNXR64079_i (EC 1.1.1.100), encoded by MetaCyc_GHOY_702_MONOMER or MetaCyc_GHOY_1719_MONOMER.
- H(+) + a cis-delta9-3-oxo-C28:1-[acp] + NADPH <=> a cis-delta9-3-hydroxyC28:1-[acp] + NADP(+) in the intracellular. MNXR64035_i (EC 1.1.1.100), encoded by MetaCyc_GHOY_702_MONOMER or MetaCyc_GHOY_1719_MONOMER.
- H(+) + a cis-delta11-3-oxo-C30:1-[acp] + NADPH <=> a cis-delta11-3-hydroxyC30:1-[acp] + NADP(+) in the intracellular. MNXR64021_i (EC 1.1.1.100), encoded by MetaCyc_GHOY_702_MONOMER or MetaCyc_GHOY_1719_MONOMER.
- H(+) + NADPH + a 3-oxo-palmitoyl-[acp] <=> an (R)-3-hydroxypalmitoyl-[acp] + NADP(+) in the intracellular. MNXR23882_i (EC 1.1.1.100), encoded by MetaCyc_GHOY_702_MONOMER or MetaCyc_GHOY_1719_MONOMER.
- H2O + a trans hexadecenoyl-[acp] <=> an (R)-3-hydroxypalmitoyl-[acp] in the intracellular. MNXR20008_i (EC 4.2.1.59), encoded by MetaCyc_GHOY_1723_MONOMER.
- H(+) + a cis-delta21-3-oxo-C40:1-[acp] + NADPH <=> a cis-delta21-3-hydroxyC40:1-[acp] + NADP(+) in the intracellular. MNXR64043_i (EC 1.1.1.100), encoded by MetaCyc_GHOY_702_MONOMER or MetaCyc_GHOY_1719_MONOMER.
- H(+) + a cis-delta19-3-oxo-C38:1-[acp] + NADPH <=> a cis-delta19-3-hydroxyC38:1-[acp] + NADP(+) in the intracellular. MNXR64012_i (EC 1.1.1.100), encoded by MetaCyc_GHOY_702_MONOMER or MetaCyc_GHOY_1719_MONOMER.
- H(+) + a cis,cis-delta13,25-3-oxo-C44:2-[acp] + NADPH <=> a cis,cis-delta13,25-3-hydroxyC44:2-[acp] + NADP(+) in the intracellular. MNXR64031_i (EC 1.1.1.100), encoded by MetaCyc_GHOY_702_MONOMER or MetaCyc_GHOY_1719_MONOMER.
- H(+) + a 3-oxo-cis-vaccenoyl-[acp] + NADPH <=> a (R)-3-hydroxy-cis-vaccenoyl-[acp] + NADP(+) in the intracellular. MNXR23892_i (EC 1.1.1.100), encoded by MetaCyc_GHOY_702_MONOMER or MetaCyc_GHOY_1719_MONOMER.
- a (R)-3-hydroxy-cis-vaccenoyl-[acp] <=> a cis-vaccen-2-enoyl-[acp] + H2O in the intracellular. MNXR23893_i (EC 4.2.1.59), encoded by MetaCyc_GHOY_1723_MONOMER.
- H(+) + a cis-vaccen-2-enoyl-[acp] + NADPH <=> a cis-vaccenoyl-[acp] + NADP(+) in the intracellular. MNXR23894_i, no gene assigned.
- H(+) + cis-vaccenate + holo-[acyl-carrier protein] <=> a cis-vaccenoyl-[acp] + H2O in the intracellular. MNXR37890_i (EC 3.1.2.14), no gene assigned.
- H(+) + a 3-oxo-cis-Δ7-tetradecenoyl-[acp] + NADPH <=> a 3R-hydroxy cis Δ7-tetradecenoyl-[acp] + NADP(+) in the intracellular. MNXR20965_i (EC 1.1.1.100), encoded by MetaCyc_GHOY_702_MONOMER or MetaCyc_GHOY_1719_MONOMER.
- a 3R-hydroxy cis Δ7-tetradecenoyl-[acp] <=> a trans-Δ3-cis-Δ7-tetradecenoyl-[acp] + H2O in the intracellular. MNXR20966_i (EC 4.2.1.59), encoded by MetaCyc_GHOY_1723_MONOMER.
- H(+) + a trans-Δ3-cis-Δ7-tetradecenoyl-[acp] + NADPH <=> a cis-Δ7-tetradecenoyl-[acp] + NADP(+) in the intracellular. MNXR20967_i (EC 1.3.1.10), encoded by MetaCyc_GHOY_1712_MONOMER.
- a 3-oxo-cis-Δ9-hexadecenoyl-[acp] + CO(2) + holo-[acyl-carrier protein] <=> a cis-Δ7-tetradecenoyl-[acp] + a malonyl-[acp] in the intracellular. MNXR37316_i (EC 2.3.1.41), no gene assigned.
- CO(2) + an acetoacetyl-[acp] + holo-[acyl-carrier protein] <=> acetyl-[acyl-carrier protein] + a malonyl-[acp] in the intracellular. MNXR47463_i (EC 2.3.1.41), encoded by MetaCyc_GHOY_1718_MONOMER or MetaCyc_GHOY_1722_MONOMER.
- CoA + CO(2) + a 3-oxo-behenoyl-[acp] <=> icosanoyl-CoA(4-) + a malonyl-[acp] in the intracellular. MNXR24531_i (EC 2.3.1.41), encoded by MetaCyc_GHOY_1722_MONOMER.
- H(+) + holo-[acyl-carrier protein] + malonyl-CoA <=> CoA + a malonyl-[acp] in the intracellular. MNXR62017_i (EC 2.3.1.39), encoded by MetaCyc_GHOY_1720_MONOMER.
- a 3-oxo-cis-Δ7-tetradecenoyl-[acp] + CO(2) + holo-[acyl-carrier protein] <=> a cis-Δ5-dodecenoyl-[acp] + a malonyl-[acp] in the intracellular. MNXR37315_i (EC 2.3.1.41), no gene assigned.
- H(+) + a trans-Δ3-cis-Δ5-dodecenoyl-[acp] + NADPH <=> a cis-Δ5-dodecenoyl-[acp] + NADP(+) in the intracellular. MNXR24132_i (EC 1.3.1.10), encoded by MetaCyc_GHOY_1712_MONOMER.
- H(+) + a cis,cis-delta19,31-3-oxo-C50:2-[acp] + NADPH <=> a cis,cis-delta19,31-3-hydroxyC50:2-[acp] + NADP(+) in the intracellular. MNXR64091_i (EC 1.1.1.100), encoded by MetaCyc_GHOY_702_MONOMER or MetaCyc_GHOY_1719_MONOMER.
- H(+) + a cis,cis-delta11,29-3-oxo-C48:2-[acp] + NADPH <=> a cis,cis-delta11,29-3-hydroxy C48:2-[acp] + NADP(+) in the intracellular. MNXR64085_i (EC 1.1.1.100), encoded by MetaCyc_GHOY_702_MONOMER or MetaCyc_GHOY_1719_MONOMER.
- H(+) + a cis,cis-delta21,39-3-oxo-C58:2-[acp] + NADPH <=> a cis,cis-delta21,39-3-hydroxyC58:2-[acp] + NADP(+) in the intracellular. MNXR64074_i (EC 1.1.1.100), encoded by MetaCyc_GHOY_702_MONOMER or MetaCyc_GHOY_1719_MONOMER.
- H(+) + a cis,cis-delta7,19-3-oxo-C38:2-[acp] + NADPH <=> a cis,cis-delta7,19-3-hydroxyC38:2-[acp] + NADP(+) in the intracellular. MNXR64040_i (EC 1.1.1.100), encoded by MetaCyc_GHOY_702_MONOMER or MetaCyc_GHOY_1719_MONOMER.
- H(+) + a 3-oxo-pimelyl-[acp] methyl ester + NADPH <=> a 3R-hydroxypimelyl-[acp] methyl ester + NADP(+) in the intracellular. MNXR21510_i (EC 1.1.1.100), encoded by MetaCyc_GHOY_702_MONOMER or MetaCyc_GHOY_1719_MONOMER.
- a 3R-hydroxypimelyl-[acp] methyl ester <=> an enoylpimelyl-[acp] methyl ester + H2O in the intracellular. MNXR21511_i (EC 4.2.1.59), encoded by MetaCyc_GHOY_1723_MONOMER.
- H(+) + an enoylpimelyl-[acp] methyl ester + NADPH <=> a pimelyl-[acp] methyl ester + NADP(+) in the intracellular. MNXR21512_i (EC 1.3.1.10), encoded by MetaCyc_GHOY_1712_MONOMER.
- H(+) + NADPH + a 3-oxoacyl-[acp] <=> NADP(+) + a (3R)-3-hydroxyacyl-[acyl-carrier protein] in the intracellular. MNXR19616_i (EC 1.1.1.100), encoded by MetaCyc_GHOY_702_MONOMER or MetaCyc_GHOY_1719_MONOMER.
- H2O + a trans-2-enoyl-[acyl-carrier protein] <=> a (3R)-3-hydroxyacyl-[acyl-carrier protein] in the intracellular. MNXR19611_i (EC 4.2.1.59), encoded by MetaCyc_GHOY_1723_MONOMER.
- a stearoyl-[acp] + NADP(+) <=> a trans-octadec-2-enoyl-[acp] + NADPH + H(+) in the intracellular. RXN3O-5293, encoded by MetaCyc_GHOY_1712_MONOMER.
- a trans-octadec-2-enoyl-[acp] + H2O <=> a (R)-3-hydroxystearoyl-[acp] in the intracellular. MNXR23933_i (EC 4.2.1.59), encoded by MetaCyc_GHOY_1723_MONOMER.
- H(+) + a 3-oxo-stearoyl-[acp] + NADPH <=> a (R)-3-hydroxystearoyl-[acp] + NADP(+) in the intracellular. MNXR23932_i (EC 1.1.1.100), no gene assigned.
- H(+) + a cis,cis-delta5,23-3-oxo-C42:2-[acp] + NADPH <=> a cis,cis-delta5,23-3-hydroxyC42:2-[acp] + NADP(+) in the intracellular. MNXR64024_i (EC 1.1.1.100), encoded by MetaCyc_GHOY_702_MONOMER or MetaCyc_GHOY_1719_MONOMER.
- H(+) + a trans-2-enoyl-[acyl-carrier protein] + NADPH <=> NADP(+) + a 2,3,4-saturated fatty acyl-[acp] in the intracellular. MNXR20331_i (EC 1.3.1.10), encoded by MetaCyc_GHOY_1712_MONOMER.
- H(+) + a cis,cis-delta15,33-3-oxo-C52:2-[acp] + NADPH <=> a cis,cis-delta15,33-3-hydroxy C52:2-[acp] + NADP(+) in the intracellular. MNXR64017_i (EC 1.1.1.100), encoded by MetaCyc_GHOY_702_MONOMER or MetaCyc_GHOY_1719_MONOMER.
- H(+) + a trans-Δ3-cis-Δ9-hexadecenoyl-[acp] + NADPH <=> NADP(+) + a palmitoleoyl-[acp] in the intracellular. MNXR20971_i (EC 1.3.1.10), encoded by MetaCyc_GHOY_1712_MONOMER.
- H2O + a palmitoleoyl-[acp] <=> H(+) + holo-[acyl-carrier protein] + palmitoleate in the intracellular. MNXR37888_i (EC 3.1.2.14), no gene assigned.
- H2O + an oleoyl-[acp] <=> oleate + holo-[acyl-carrier protein] in the intracellular. MNXR36854_i (EC 3.1.2.14), no gene assigned.
- a palmitoyl-[acp] + a malonyl-[acp] <=> a 3-oxo-stearoyl-[acp] + CO(2) + holo-[acyl-carrier protein] in the intracellular. RXN3O-1803, no gene assigned.
- a 3-oxo-cis-vaccenoyl-[acp] + CO(2) + holo-[acyl-carrier protein] <=> a palmitoleoyl-[acp] + a malonyl-[acp] in the intracellular. MNXR36778_i (EC 2.3.1.179), no gene assigned.
- a cis-Δ3-decenoyl-[acp] + a malonyl-[acp] <=> a 3-oxo-cis-Δ5-dodecenoyl-[acp] + CO(2) + holo-[acyl-carrier protein] in the intracellular. MNXR37931_i, no gene assigned.
- petroselinate + holo-[acyl-carrier protein] <=> a petroselinoyl-[acp] + H2O in the intracellular. MNXR37889_i (EC 3.1.2.14), no gene assigned.
- H(+) + S-adenosyl-L-homocysteine + a methyl thioether <=> S-adenosyl-L-methionine + holo-[acyl-carrier protein] in the intracellular. MNXR38082_i (EC 2.1.1.9), encoded by MetaCyc_GHOY_245_MONOMER.
- S-adenosyl-L-homocysteine + a methylated methyl acceptor <=> S-adenosyl-L-methionine + a demethylated methyl acceptor in the intracellular. MNXR49698_i (EC 2.1.1.-), no gene assigned.
- S-adenosyl-L-homocysteine + a methylated ribosomal protein L11 <=> S-adenosyl-L-methionine + a non-methylated ribosomal protein L11 in the intracellular. MNXR24277_i, encoded by MetaCyc_GHOY_958_MONOMER.
- H(+) + S-adenosyl-L-homocysteine + N1-methylguanine9 in tRNA <=> guanine9 in tRNA + S-adenosyl-L-methionine in the intracellular. MNXR57541_i (EC 2.1.1.221), encoded by MetaCyc_GHOY_1424_MONOMER or MetaCyc_GHOY_1427_MONOMER.
- H(+) + S-adenosyl-L-homocysteine + N1-methylguanine37 in tRNA <=> guanine37 in tRNA + S-adenosyl-L-methionine in the intracellular. MNXR57540_i (EC 2.1.1.228), encoded by MetaCyc_GHOY_1424_MONOMER or MetaCyc_GHOY_1427_MONOMER.
- H(+) + S-adenosyl-L-homocysteine + a phospholipid cyclopropane fatty acid <=> a phospholipid olefinic fatty acid + S-adenosyl-L-methionine in the intracellular. S-Adenosyl-L-methionine:unsaturated-phospholipid methyltransferase (cyclizing) (EC 2.1.1.79), encoded by MetaCyc_GHOY_1406_MONOMER.
- thiobenzoate + S-adenosyl-L-methionine <=> methylthiobenzoate: C8H8OS + S-adenosyl-L-homocysteine + H(+) in the intracellular. RXN-13725, encoded by MetaCyc_GHOY_245_MONOMER.
- thiophenol + S-adenosyl-L-methionine <=> methylphenylsulfide: C7H8S + S-adenosyl-L-homocysteine in the intracellular. RXN-13726, encoded by MetaCyc_GHOY_245_MONOMER.
- S-adenosyl-L-homocysteine + N7-methylguanine46 in tRNA <=> guanine46 in tRNA + S-adenosyl-L-methionine in the intracellular. MNXR24845_i (EC 2.1.1.33), encoded by MetaCyc_GHOY_1680_MONOMER.
- furfuryl thiol: C5H6OS + S-adenosyl-L-methionine <=> furfuryl methyl sulfide: C6H8OS + S-adenosyl-L-homocysteine + H(+) in the intracellular. RXN-13727, encoded by MetaCyc_GHOY_245_MONOMER.
- S-adenosyl-L-methionine + an inactive ribonucleoside triphosphate reductase <=> an active ribonucleoside triphosphate reductase + 5'-deoxyadenosine + L-methionine zwitterion in the intracellular. MNXR20781_i (EC 1.97.1.-), encoded by MetaCyc_GHOY_160_MONOMER.
- 3 H(+) + 5'-deoxyadenosine + formate + L-methionine zwitterion + 4-amino-2-methyl-5-phosphonatomethylpyrimidine(2-) + carbon monoxide <=> S-adenosyl-L-methionine + 5-amino-1-(5-phosphonato-D-ribosyl)imidazol-3-ium in the intracellular. MNXR57577_i (EC 4.1.99.17), no gene assigned.
- H2O + a protein with N-terminal methionine <=> L-methionine zwitterion + a peptide in the intracellular. MNXR61744_i (EC 3.4.11.18), encoded by MetaCyc_GHOY_664_MONOMER.
- thioredoxin + a protein-L-methionine-(S)-S-oxide <=> thioredoxin disulfide + H2O + L-methionine zwitterion in the intracellular. MNXR63596_i (EC 1.8.4.11), encoded by MetaCyc_GHOY_1283_MONOMER.
- thioredoxin + a protein-L-methionine-(R)-S-oxide <=> thioredoxin disulfide + H2O + L-methionine zwitterion in the intracellular. MNXR61474_i (EC 1.8.4.12), encoded by MetaCyc_GHOY_1283_MONOMER or MetaCyc_GHOY_1512_MONOMER.
- thioredoxin + ribonucleoside triphosphate <=> thioredoxin disulfide + H2O + 2'-deoxyribonucleoside triphosphate in the intracellular. 2'-Deoxyribonucleoside triphosphate:oxydized-thioredoxin 2'-oxidoreductase (EC 1.17.4.2), encoded by MetaCyc_GHOY_33_MONOMER or MetaCyc_GHOY_159_MONOMER.
- 2'-deoxyribonucleoside triphosphate + DNA <=> diphosphate(3-) + DNA in the intracellular. Deoxynucleoside triphosphate:DNA deoxynucleotidyltransferase (EC 2.7.7.31, 2.7.7.49, 2.7.7.7), encoded by MetaCyc_GHOY_181_MONOMER or MetaCyc_GHOY_389_MONOMER or MetaCyc_GHOY_427_MONOMER or MetaCyc_GHOY_751_MONOMER or MetaCyc_GHOY_877_MONOMER or MetaCyc_GHOY_981_MONOMER or MetaCyc_GHOY_1394_MONOMER or MetaCyc_GHOY_1648_MONOMER or MetaCyc_GHOY_1766_MONOMER or MetaCyc_GHOY_1810_MONOMER or MetaCyc_GHOY_2_MONOMER or MetaCyc_GHOY_383_MONOMER.
- H2O + a RNA-DNA hybrid <=> DNA + a nucleoside monophosphate in the intracellular. MNXR61655_i (EC 3.1.26.4), encoded by MetaCyc_GHOY_1006_MONOMER.
- a tRNA precursor with a 5' extension and a short 3' extension <=> a tRNA precursor with a 5' extension + a nucleoside monophosphate in the intracellular. MNXR38001_i (EC 3.1.13.5), no gene assigned.
- ribonucleoside diphosphate + a tRNA precursor with a 5' extension <=> a tRNA precursor with a 5' extension and a short 3' extension + phosphate in the intracellular. MNXR37999_i (EC 2.7.7.56), no gene assigned.
- a polycistronic tRNA precursor <=> a tRNA precursor with a 5' extension and a short 3' extension + a polycistronic tRNA precursor in the intracellular. MNXR24313_i (EC 3.1.26.12), encoded by MetaCyc_GHOY_975_MONOMER.
- a tRNA precursor with a 5' extension and a long 3' trailer <=> a tRNA precursor with a 5' extension and a short 3' extension + a nucleoside monophosphate in the intracellular. MNXR37998_i (EC 3.1.13.1), encoded by MetaCyc_GHOY_975_MONOMER.
- a tRNA precursor with a 5' extension and a short 3' extension <=> a single-stranded RNA + a tRNA precursor with a short 3' extension in the intracellular. MNXR19665_i (EC 3.1.26.5), encoded by MetaCyc_GHOY_975_MONOMER or MetaCyc_GHOY_2111_MONOMER.
- RNase III mRNA processing substrate <=> RNase III processing product mRNA + 2 a single-stranded RNA in the intracellular. MNXR19663_i (EC 3.1.26.3), encoded by MetaCyc_GHOY_357_MONOMER or MetaCyc_GHOY_975_MONOMER or MetaCyc_GHOY_1438_MONOMER.
- RNase E degradation substrate mRNA <=> a single-stranded RNA in the intracellular. MNXR19661_i (EC 3.1.26.12), encoded by MetaCyc_GHOY_975_MONOMER.
- RNase E mRNA processing substrate <=> RNase E processing product mRNA + a single-stranded RNA in the intracellular. MNXR24321_i (EC 3.1.26.12), encoded by MetaCyc_GHOY_975_MONOMER.
- 5S rRNA + 2 a single-stranded RNA <=> 9S rRNA in the intracellular. MNXR24322_i (EC 3.1.26.12), encoded by MetaCyc_GHOY_975_MONOMER.
- RNase G degradation substrate mRNA <=> 2 a single-stranded RNA in the intracellular. MNXR24323_i (EC 3.1.26.12), encoded by MetaCyc_GHOY_975_MONOMER.
- a tRNA precursor with a 5' extension <=> a single-stranded RNA + an uncharged tRNA in the intracellular. MNXR24308_i (EC 3.1.26.5), encoded by MetaCyc_GHOY_975_MONOMER or MetaCyc_GHOY_2111_MONOMER.
- a tRNA precursor with a short 3' extension <=> an uncharged tRNA + a nucleoside monophosphate in the intracellular. MNXR38002_i (EC 3.1.13.5), no gene assigned.
- ribonucleoside diphosphate + an uncharged tRNA <=> a tRNA precursor with a short 3' extension + phosphate in the intracellular. MNXR38000_i (EC 2.7.7.56), no gene assigned.
- a tRNA precursor with a 5' extension and a long 3' trailer <=> a tRNA precursor with a 5' extension + a nucleoside monophosphate in the intracellular. MNXR37944_i (EC 3.1.13.1), encoded by MetaCyc_GHOY_975_MONOMER.
- H2O + single-stranded DNA <=> a single-stranded oligodeoxyribonucleotide + a nucleoside monophosphate in the intracellular. MNXR61637_i (EC 3.1.11.6), encoded by MetaCyc_GHOY_1467_MONOMER or MetaCyc_GHOY_1468_MONOMER.
- a nucleoside monophosphate <=> RNase II degradation substrate mRNA in the intracellular. MNXR36848_i (EC 3.1.13.1), encoded by MetaCyc_GHOY_975_MONOMER.
- DNA <=> a nucleoside monophosphate in the intracellular. MNXR37948_i (EC 3.1.11.-), encoded by MetaCyc_GHOY_181_MONOMER or MetaCyc_GHOY_427_MONOMER.
- H(+) + a nucleoside monophosphate <=> a nucleoside 3',5'-cyclic phosphate + H2O in the intracellular. 3',5'-Cyclic-nucleotide 5'-nucleotidohydrolase (EC 3.1.4.17), encoded by MetaCyc_GHOY_1231_MONOMER.
- DNA <=> DNA + a nucleoside monophosphate in the intracellular. MNXR36846_i (EC 3.1.11.2), encoded by MetaCyc_GHOY_49_MONOMER.
- DNA + 2,6-diamino-5-formamido-4-hydroxypyrimidine <=> a DNA containing ring-opened 7-methylguanine + H2O in the intracellular. MNXR36914_i (EC 3.2.2.23), encoded by MetaCyc_GHOY_1647_MONOMER.
- DNA + an alkylated nucleobase <=> an alkylated DNA + H2O in the intracellular. MNXR61738_i (EC 3.2.2.21), encoded by MetaCyc_GHOY_114_MONOMER.
- ATP + DNA <=> ADP + a double stranded DNA with 5'-terminal phosphate + phosphate in the intracellular. MNXR36856_i (EC 3.1.21.3), encoded by MetaCyc_GHOY_1552_MONOMER.
- a polycistronic tRNA precursor <=> a polycistronic tRNA precursor + a tRNA precursor with a 5' extension and a long 3' trailer in the intracellular. MNXR24306_i (EC 3.1.26.12), encoded by MetaCyc_GHOY_975_MONOMER.
- a biotinylated [BCCP monomer] + diphosphate(3-) + AMP <=> a [biotin-carboxyl-carrier protein monomer] + ATP + biotin in the intracellular. MNXR20176_i (EC 6.3.4.15), no gene assigned.
- ATP + a tRNA precursor + 2 CTP(3-) <=> 3 diphosphate(3-) + a tRNA containing a 3' CCA end in the intracellular. MNXR24844_i (EC 2.7.7.72), encoded by MetaCyc_GHOY_999_MONOMER.
- diphosphate(3-) + RNA <=> RNA + ribonucleoside triphosphate in the intracellular. MNXR14612_i (EC 2.7.7.48, 2.7.7.6), encoded by MetaCyc_GHOY_232_MONOMER or MetaCyc_GHOY_289_MONOMER or MetaCyc_GHOY_290_MONOMER or MetaCyc_GHOY_323_MONOMER or MetaCyc_GHOY_1460_MONOMER.
- RNA + H2O <=> a 3' phosphooligonucleotide + nucleoside 3'-phosphate in the intracellular. MNXR61660_i (EC 3.1.27.1, 3.1.27.5), encoded by MetaCyc_GHOY_975_MONOMER.
- H2O + a nucleoside 2',3'-cyclic phosphate <=> H(+) + nucleoside 3'-phosphate in the intracellular. Nucleoside-2',3'-cyclic-phosphate 3'-nucleotidohydrolase (EC 3.1.4.16), encoded by MetaCyc_GHOY_979_MONOMER.
- H2O + ribonucleoside triphosphate <=> 2 H(+) + ribonucleoside diphosphate + phosphate in the intracellular. NTP phosphohydrolase (EC 3.6.1.15, 3.6.4.13), encoded by MetaCyc_GHOY_444_MONOMER.
- H(+) + diphosphate(3-) + GTP <=> H(+) + guanosine 3'-diphosphate 5'-triphosphate + H2O in the intracellular. MNXR63945_i (EC 3.1.7.2), encoded by MetaCyc_GHOY_960_MONOMER.